One subsystem of Path2Models BMID000000142383, a genome-scale metabolic model of Halanaerobium praevalens (strain ATCC 33744 / DSM 2228 / GSL): 1 reaction and 1 gene.
The model assigns no subsystems; reactions are grouped by the KEGG pathway of their KEGG reaction, so a group may be only a fragment of its pathway. Arrows are two-way because the pipeline did not curate directions.

1. ATP:D-glucose 6-phosphotransferase, EC 2.7.1.1, 2.7.1.2
   H(+) + beta-D-glucose 6-phosphate(2-) + ADP ⇌ ATP + D-glucopyranose  (intracellular)
   Genes: Hprae_0586
   KEGG R00299

Subsystem: Butirosin and neomycin biosynthesis